Path2Models BMID000000141568: Tyrosine metabolism
Organism: Gluconacetobacter diazotrophicus (strain ATCC 49037 / DSM 5601 / PAl5)
19 reactions and 28 genes.
The model assigns no subsystems; reactions are grouped by the KEGG pathway of their KEGG reaction, so a group may be only a fragment of its pathway. Arrows are two-way because the pipeline did not curate directions.

1. Succinate-semialdehyde:NADP+ oxidoreductase, EC 1.2.1.16, 1.2.1.79
   2 H(+) + succinate(2-) + NADPH ⇌ 4-oxobutanoate + H2O + NADP(+)  (intracellular)
   Genes: GDI_0345 or GDI_0418 or GDI_2480 or GDI_2698 or MetaCyc_GJPS_351_MONOMER or MetaCyc_GJPS_424_MONOMER or MetaCyc_GJPS_2521_MONOMER or MetaCyc_GJPS_2739_MONOMER

2. Succinate-semialdehyde:NAD+ oxidoreductase, EC 1.2.1.16, 1.2.1.24
   2 H(+) + NADH(2-) + succinate(2-) ⇌ 4-oxobutanoate + H2O + NAD(+)  (intracellular)
   Genes: GDI_0345 or GDI_0418 or GDI_2480 or GDI_2698

3. 3,4-dihydroxyphenylethyleneglycol:NAD+ oxidoreductase, EC 1.1.1.1
   3,4-dihydroxyphenylethyleneglycol + NAD(+) ⇌ H(+) + NADH(2-) + 3,4-dihydroxymandelaldehyde  (intracellular)
   Genes: GDI_0902 or GDI_1852 or GDI_2473 or MetaCyc_GJPS_871_MONOMER or MetaCyc_GJPS_913_MONOMER or MetaCyc_GJPS_1554_MONOMER or MetaCyc_GJPS_1820_MONOMER or MetaCyc_GJPS_1886_MONOMER or MetaCyc_GJPS_2077_MONOMER or MetaCyc_GJPS_2078_MONOMER or MetaCyc_GJPS_2496_MONOMER or MetaCyc_GJPS_2514_MONOMER or MetaCyc_GJPS_3338_MONOMER

4. 4-[(1R)-2-Amino-1-hydroxyethyl]-1,2-benzenediol:oxygen oxidoreductase(deaminating)(flavin-containing), EC 1.4.3.4
   H(+) + H2O + dioxygen + noradrenaline ⇌ H(+) + NH4(+) + 3,4-dihydroxymandelaldehyde + hydrogen peroxide  (intracellular)
   Genes: GDI_2456

5. 4-[(1R)-1-Hydroxy-2-(methylamino)ethyl]-1,2-benzenediol:oxygen oxidoreductase(deaminating)(flavin-containing), EC 1.4.3.4
   H2O + R-adrenaline + dioxygen ⇌ 3,4-dihydroxymandelaldehyde + hydrogen peroxide + methylammonium  (intracellular)
   Genes: GDI_2456

6. L-Metanephrine:oxygen oxidoreductase (deaminating) (flavin-containing), EC 1.4.3.4
   H(+) + H2O + dioxygen + Metanephrine ⇌ H(+) + 3-methoxy-4-hydroxyphenylglycolaldehyde + hydrogen peroxide + methylammonium  (intracellular)
   Genes: GDI_2456

7. L-Normetanephrine:oxygen oxidoreductase (deaminating) (copper-containing), EC 1.4.3.4
   H2O + dioxygen + L-Normetanephrine ⇌ NH4(+) + 3-methoxy-4-hydroxyphenylglycolaldehyde + hydrogen peroxide  (intracellular)
   Genes: GDI_2456

8. 4-(2-Aminoethyl)-1,2-benzenediol:oxygen oxidoreductase(deaminating)(flavin-containing), EC 1.4.3.21, 1.4.3.4, 1.4.3.6, 1.4.9.2
   H2O + dopamine + dioxygen ⇌ 3,4-dihydroxyphenylacetaldehyde + NH4(+) + hydrogen peroxide  (intracellular)
   Genes: GDI_2456

9. 3-Methoxytyramine:oxygen oxidoreductase (deaminating) (copper-containing), EC 1.4.3.4
   H2O + 3-methoxytyramine + dioxygen ⇌ NH4(+) + hydrogen peroxide + (4-hydroxy-3-methoxyphenyl)acetaldehyde  (intracellular)
   Genes: GDI_2456

10. Tyramine:oxygen oxidoreductase(deaminating)(flavin-containing), EC 1.4.3.21, 1.4.3.22, 1.4.3.4, 1.4.3.6, 1.4.9.2
   H2O + dioxygen + tyramine ⇌ NH4(+) + hydrogen peroxide + (4-hydroxyphenyl)acetaldehyde  (intracellular)
   Genes: GDI_2456

11. 4-Hydroxyphenylethanol:NAD+ oxidoreductase, EC 1.1.1.1, 1.1.1.90
   H(+) + NADH(2-) + (4-hydroxyphenyl)acetaldehyde ⇌ 2-(4-hydroxyphenyl)ethanol + NAD(+)  (intracellular)
   Genes: MetaCyc_GJPS_871_MONOMER or MetaCyc_GJPS_913_MONOMER or MetaCyc_GJPS_1554_MONOMER or MetaCyc_GJPS_1820_MONOMER or MetaCyc_GJPS_1886_MONOMER or MetaCyc_GJPS_2077_MONOMER or MetaCyc_GJPS_2078_MONOMER or MetaCyc_GJPS_2496_MONOMER or MetaCyc_GJPS_2514_MONOMER or MetaCyc_GJPS_3338_MONOMER

12. L-Tyrosine:oxygen oxidoreductase (deaminating), EC 1.4.3.2
   H(+) + H2O + dioxygen + L-tyrosine zwitterion ⇌ H(+) + NH4(+) + 3-(4-hydroxyphenyl)pyruvate + hydrogen peroxide  (intracellular)
   Genes: GDI_0282 or GDI_3125 or GDI_3126

13. L-tyrosine:2-oxoglutarate aminotransferase, EC 2.6.1.1, 2.6.1.5, 2.6.1.57, 2.6.1.9
   2-oxoglutarate + L-tyrosine zwitterion ⇌ 3-(4-hydroxyphenyl)pyruvate + L-glutamate  (intracellular)
   Genes: GDI_3125 or GDI_3126 or GDI_0282

14. L-tyrosine:pyruvate aminotransferase, EC 2.6.1.58
   pyruvate + L-tyrosine zwitterion ⇌ 3-(4-hydroxyphenyl)pyruvate + L-alanine zwitterion  (intracellular)
   Genes: GDI_0282 or GDI_3125 or GDI_3126

15. 4-Hydroxyphenylpyruvate:oxygen oxidoreductase (hydroxylating,decarboxylating), EC 1.13.11.27
   CO(2) + homogentisate ⇌ 3-(4-hydroxyphenyl)pyruvate + dioxygen  (intracellular)

16. Homogentisate:oxygen 1,2-oxidoreductase (decyclizing), EC 1.13.11.5
   H(+) + 4-maleylacetoacetate ⇌ homogentisate + dioxygen  (intracellular)

17. L-tyrosine carboxy-lyase (tyramine-forming), EC 4.1.1.25, 4.1.1.28
   H(+) + L-tyrosine zwitterion ⇌ CO(2) + tyramine  (intracellular)
   Genes: MetaCyc_GJPS_1927_MONOMER

18. 4-Maleylacetoacetate cis-trans-isomerase, EC 5.2.1.2
   4-maleylacetoacetate ⇌ 4-fumarylacetoacetate(2-)  (intracellular)

19. 4-fumarylacetoacetate fumarylhydrolase, EC 3.7.1.2
   H2O + 4-fumarylacetoacetate(2-) ⇌ H(+) + acetoacetate + fumarate(2-)  (intracellular)
   Genes: MetaCyc_GJPS_1012_MONOMER or MetaCyc_GJPS_2707_MONOMER

Genes: GDI_0345, GDI_0418, GDI_2480, GDI_2698, MetaCyc_GJPS_351_MONOMER, MetaCyc_GJPS_424_MONOMER, MetaCyc_GJPS_2521_MONOMER, MetaCyc_GJPS_2739_MONOMER, GDI_2456, GDI_0902, GDI_1852, GDI_2473, MetaCyc_GJPS_871_MONOMER, MetaCyc_GJPS_913_MONOMER, MetaCyc_GJPS_1554_MONOMER, MetaCyc_GJPS_1820_MONOMER, MetaCyc_GJPS_1886_MONOMER, MetaCyc_GJPS_2077_MONOMER, MetaCyc_GJPS_2078_MONOMER, MetaCyc_GJPS_2496_MONOMER, MetaCyc_GJPS_2514_MONOMER, MetaCyc_GJPS_3338_MONOMER, GDI_3125, GDI_3126, GDI_0282, MetaCyc_GJPS_1012_MONOMER, MetaCyc_GJPS_2707_MONOMER, MetaCyc_GJPS_1927_MONOMER